folate transformations II in an organism or community that the file does not name
Subsystem of IAI1 (AuReMe/MeneVal), a genome-scale metabolic model of an organism or community that the file does not name. It holds 9 reactions and 13 genes.

1. 5-Formyltetrahydrofolate cyclo-ligase (ADP-forming) (5-FORMYL-THF-CYCLO-LIGASE-RXN)
   a (6S)-5-formyltetrahydrofolate + ATP => a 5,10-methenyltetrahydrofolate + phosphate + ADP  (cytosol)
   Genes: ECIAI1_3031

2. bifunctional 5,10-methylene-tetrahydrofolate dehydrogenase and 5,10-methylene-tetrahydrofolate cyclohydrolase (METHENYLTHFCYCLOHYDRO-RXN)
   a 5,10-methenyltetrahydrofolate + H2O <=> an N10-formyltetrahydrofolate + H+  (cytosol)
   Genes: ECIAI1_0531

3. bifunctional 5,10-methylene-tetrahydrofolate dehydrogenase and 5,10-methylene-tetrahydrofolate cyclohydrolase (METHYLENETHFDEHYDROG-NADP-RXN)
   a 5,10-methylenetetrahydrofolate + NADP+ <=> a 5,10-methenyltetrahydrofolate + NADPH  (cytosol)
   Genes: ECIAI1_0531

4. homocysteine-N5-methyltetrahydrofolate transmethylase, B12-dependent (HOMOCYSMETB12-RXN)
   L-homocysteine + a 5-methyltetrahydrofolate => L-methionine + a tetrahydrofolate  (cytosol)
   Genes: (ECIAI1_4241) or (ECIAI1_4023)

5. Formate:tetrahydrofolate ligase (ADP-forming) (FORMATETHFLIG-RXN)
   formate + a tetrahydrofolate + ATP => an N10-formyltetrahydrofolate + ADP + phosphate  (cytosol)
   Genes: ECIAI1_2152

6. aminomethyltransferase, tetrahydrofolate-dependent (GCVMULTI-RXN)
   glycine + a tetrahydrofolate + NAD+ <=> a 5,10-methylenetetrahydrofolate + ammonium + CO2 + NADH  (cytosol)
   Genes: (ECIAI1_3023) or (ECIAI1_3024) or (ECIAI1_3022)

7. serine hydroxymethyltransferase (GLYOHMETRANS-RXN)
   L-serine + a tetrahydrofolate <=> a 5,10-methylenetetrahydrofolate + glycine + H2O  (cytosol)
   Genes: ECIAI1_2604

8. thymidylate synthetase (THYMIDYLATESYN-RXN)
   a 5,10-methylenetetrahydrofolate + dUMP => dTMP + a 7,8-dihydrofolate  (cytosol)
   Genes: (ECIAI1_2935) or (ECIAI1_4041)

9. dihydrofolate reductase (DIHYDROFOLATEREDUCT-RXN)
   a 7,8-dihydrofolate + NADPH + H+ => a tetrahydrofolate + NADP+  (cytosol)
   Genes: (ECIAI1_0050) or (ECIAI1_1656)